One subsystem of 279808.8 (emmamglass/PATHGENN), a genome-scale metabolic model of Staphylococcus haemolyticus JCSC1435: 4 reactions and 1 gene.
The model file names no subsystems; reactions are grouped by the subsystem or pathway that their identifiers have in BiGG, VMH, KEGG or MetaCyc, so a group may be only a fragment of its pathway.
The model names genes by KEGG entries, such as cbb:CLD_2374. These are probably homologs, not this organism's own genes.

1. Glycochenodeoxycholate amidohydrolase, EC 3.5.1.24
   Glycochenodeoxycholate + H2O ⇌ Chenodiol + Glycine  (cytosol)
   Genes: cbb:CLD_2374

2. Glycocholate amidohydrolase, EC 3.5.1.24
   Glycocholate + H2O ⇌ Cholate + Glycine  (cytosol)
   Genes: cbb:CLD_2374

3. Taurocholate amidohydrolase, EC 3.5.1.24
   Taurocholate + H2O ⇌ Taurine + Cholate  (cytosol)
   Genes: cbb:CLD_2374

4. chenodeoxycholoyltaurine amidohydrolase, EC 3.5.1.24, 3.5.1.74
   Taurochenodeoxycholate + H2O ⇌ Taurine + Chenodiol  (cytosol)
   Genes: cbb:CLD_2374

Subsystem: Primary bile acid biosynthesis